Fluorobenzoate degradation in Salmonella enterica subsp. enterica serovar Typhimurium str. U288
Subsystem of Path2Models BMID000000142610, a genome-scale metabolic model of Salmonella enterica subsp. enterica serovar Typhimurium str. U288. It holds 2 reactions and 1 gene.
The model assigns no subsystems; reactions are grouped by the KEGG pathway of their KEGG reaction, so a group may be only a fragment of its pathway. Arrows are two-way because the pipeline did not curate directions.

reaction | equation | compartment | EC | gene rule | PMID
4-fluoromuconolactone lactonohydrolase | H2O + 4-Fluoromuconolactone <=> 2 H(+) + maleylacetate + fluoride | intracellular | 3.1.1.45 | STU288_20000 | -
5-fluoromuconolactone lactonohydrolase | H2O + 5-Fluoromuconolactone <=> 2 H(+) + maleylacetate + fluoride | intracellular | 3.1.1.45 | STU288_20000 | -